KBase model GCF_000204255.1: Folate biosynthesis
Organism: Chlamydia psittaci 6BC
9 reactions and 3 genes.
The model file names no subsystems; reactions are grouped by the subsystem or pathway that their identifiers have in BiGG, VMH, KEGG or MetaCyc, so a group may be only a fragment of its pathway.

1. Tetrahydrofolate:L-glutamate gamma-ligase (ADP-forming) (rxn00689_c0), EC 6.3.2.17
   ATP + L-Glutamate + Tetrahydrofolate -> ADP + Phosphate + H+ + THF-L-glutamate  (cytosol)
   Genes: G5O_RS10150

2. 2-Amino-4-hydroxy-6-(erythro-1,2,3-trihydroxypropyl) dihydropteridine triphosphate phosphohydrolase (alkaline optimum) (rxn03167_c0), EC 3.1.3.1
   3 H2O + 7,8-Dihydroneopterin 3'-triphosphate -> 3 Phosphate + 3 H+ + Dihydroneopterin  (cytosol)

3. 2-amino-4-hydroxy-6-(D-erythro-1,2,3-trihydroxypropyl)-7,8-dihydropteridine glycolaldehyde-lyase (rxn02504_c0), EC 4.1.2.25
   Dihydroneopterin <-> Glycolaldehyde + 6-hydroxymethyl dihydropterin  (cytosol)
   Genes: folB [G5O_RS10165]

4. ATP:2-amino-4-hydroxy-6-hydroxymethyl-7,8-dihydropteridine 6'-pyrophosphotransferase (rxn02503_c0), EC 2.7.6.3
   ATP + 6-hydroxymethyl dihydropterin <-> AMP + H+ + 2-Amino-4-hydroxy-6-hydroxymethyl-7-8-dihydropteridinediphosphate  (cytosol)
   Genes: folP [G5O_RS10160]

5. 2-amino-4-hydroxy-6-hydroxymethyl-7,8-dihydropteridine-diphosphate:4-aminobenzoate 2-amino-4-hydroxydihydropteridine-6-methenyltransferase (rxn02201_c0), EC 2.5.1.15
   ABEE + 2-Amino-4-hydroxy-6-hydroxymethyl-7-8-dihydropteridinediphosphate -> PPi + H+ + Dihydropteroate  (cytosol)
   Genes: folP [G5O_RS10160]

6. 2-amino-4-hydroxy-6-hydroxymethyl-7,8-dihydropteridine:4-aminobenzoate 2-amino-4-hydroxydihydropteridine-6-methenyltransferase (rxn02200_c0), EC 2.5.1.15
   ABEE + 6-hydroxymethyl dihydropterin <-> H2O + Dihydropteroate  (cytosol)
   Genes: folP [G5O_RS10160]

7. 7,8-dihydropteroate:L-glutamate ligase (ADP-forming) (rxn01603_c0), EC 6.3.2.12, 6.3.2.17
   ATP + L-Glutamate + Dihydropteroate -> ADP + Phosphate + H+ + Dihydrofolate  (cytosol)

8. PABB (rxn03840_c0)
   NH3 + Chorismate -> H2O + ADC  (cytosol)

9. 4-amino-4-deoxychorismate pyruvate-lyase (rxn03841_c0), EC 4.1.3.38
   ADC -> Pyruvate + H+ + ABEE  (cytosol)